One subsystem of SRR9206141.asm1 (Gibbons-Lab/2021_microbiome_course_data), a genome-scale metabolic model of an organism or community that the file does not name: 21 reactions and 28 genes.
The model file names no subsystems; reactions are grouped by the subsystem or pathway that their identifiers have in BiGG, VMH, KEGG or MetaCyc, so a group may be only a fragment of its pathway.

1. 3-deoxy-D-arabino-heptulosonate 7-phosphate synthetase, EC 2.5.1.54
   D-Erythrose 4-phosphate + H2O + Phosphoenolpyruvate => 2-Dehydro-3-deoxy-D-arabino-heptonate 7-phosphate + Phosphate  (cytosol)
   Genes: k141_36_57

2. 3-dehydroquinate synthase, EC 4.2.3.4
   2-Dehydro-3-deoxy-D-arabino-heptonate 7-phosphate => 3-Dehydroquinate + Phosphate  (cytosol)
   Genes: k141_1_49 or k141_28_15

3. 3-dehydroquinate dehydratase, irreversible, EC 4.2.1.10
   3-Dehydroquinate => 3-Dehydroshikimate + H2O  (cytosol)
   Genes: k141_120_2 or k141_1_49 or k141_54_34

4. Shikimate dehydrogenase, EC 1.1.1.25, 1.1.1.282
   3-Dehydroshikimate + H+ + Nicotinamide adenine dinucleotide phosphate - reduced <=> Nicotinamide adenine dinucleotide phosphate + Shikimate  (cytosol)
   Genes: k141_10_9 or k141_1_49

5. Shikimate kinase, EC 2.7.1.71
   ATP + Shikimate => ADP + H+ + Shikimate 5-phosphate  (cytosol)
   Genes: k141_1_49 or k141_28_15 or k141_71_44

6. 3-phosphoshikimate 1-carboxyvinyltransferase, EC 2.5.1.19
   Phosphoenolpyruvate + Shikimate 5-phosphate <=> 5-O-(1-Carboxyvinyl)-3-phosphoshikimate + Phosphate  (cytosol)
   Genes: k141_1_49

7. Chorismate synthase, EC 4.2.3.5
   5-O-(1-Carboxyvinyl)-3-phosphoshikimate => Chorismate + Phosphate  (cytosol)
   Genes: k141_58_19

8. Anthranilate synthase, EC 4.1.3.27
   Chorismate + L-Glutamine => Anthranilate + L-Glutamate + H+ + Pyruvate  (cytosol)
   Genes: k141_138_83 or k141_138_84 or (k141_138_83 and k141_138_84) or (k141_138_83 and k141_138_85)

9. Anthranilate phosphoribosyltransferase, EC 2.4.2.18
   Anthranilate + 5-Phospho-alpha-D-ribose 1-diphosphate => Diphosphate + N-(5-Phospho-D-ribosyl)anthranilate  (cytosol)
   Genes: k141_138_83 or k141_138_84 or k141_138_85

10. Phosphoribosylanthranilate isomerase (irreversible), EC 5.3.1.24
   N-(5-Phospho-D-ribosyl)anthranilate => 1-(2-Carboxyphenylamino)-1-deoxy-D-ribulose 5-phosphate  (cytosol)
   Genes: k141_138_86 or k141_138_87 or k141_77_26

11. Indole-3-glycerol-phosphate synthase, EC 4.1.1.48
   1-(2-Carboxyphenylamino)-1-deoxy-D-ribulose 5-phosphate + H+ => C'-(3-Indolyl)-glycerol 3-phosphate + CO2 + H2O  (cytosol)
   Genes: k141_138_84 or k141_138_86 or k141_138_87

12. Tryptophan synthase (indoleglycerol phosphate), EC 4.2.1.20
   C'-(3-Indolyl)-glycerol 3-phosphate + L-Serine => Glyceraldehyde 3-phosphate + H2O + L-Tryptophan  (cytosol)
   Genes: k141_138_82 or k141_138_88 or (k141_138_82 and k141_138_88) or (k141_138_88 and k141_8_16) or (k141_138_82 and k141_138_88 and k141_8_16)

13. Tryptophanase (L-tryptophan), EC 4.1.99.1
   H2O + L-Tryptophan <=> Indole + Ammonium + Pyruvate  (cytosol)
   Genes: k141_127_20

14. Tryptophan synthase (indole), EC 4.2.1.122, 4.2.1.20
   Indole + L-Serine => H2O + L-Tryptophan  (cytosol)
   Genes: k141_138_82 or k141_8_16 or (k141_138_82 and k141_138_88)

15. Tryptophan synthase (indoleglycerol phosphate), EC 4.1.2.8, 4.2.1.20
   C'-(3-Indolyl)-glycerol 3-phosphate => Glyceraldehyde 3-phosphate + Indole  (cytosol)
   Genes: k141_138_82 or k141_138_88 or (k141_138_82 and k141_138_88)

16. Phenylalanine transaminase, EC 2.6.1.1, 2.6.1.5, 2.6.1.57, 2.6.1.9
   2-Oxoglutarate + L-Phenylalanine <=> L-Glutamate + Phenylpyruvate  (cytosol)
   Genes: k141_103_93 or k141_109_31 or k141_109_59 or k141_127_7 or k141_134_80 or k141_36_58 or k141_51_36 or (k141_134_80 and k141_138_67)

17. Tyrosine transaminase, EC 2.6.1.1, 2.6.1.5, 2.6.1.57, 2.6.1.9
   2-Oxoglutarate + L-Tyrosine <=> 3-(4-Hydroxyphenyl)pyruvate + L-Glutamate  (cytosol)
   Genes: k141_103_93 or k141_109_31 or k141_127_7 or k141_134_80 or k141_36_58 or k141_51_36 or (k141_134_80 and k141_138_67)

18. Tyrosine transaminase  irreversible, EC 2.6.1.1, 2.6.1.5, 2.6.1.57, 2.6.1.9
   3-(4-Hydroxyphenyl)pyruvate + L-Glutamate => 2-Oxoglutarate + L-Tyrosine  (cytosol)
   Genes: k141_109_31 or k141_109_59 or k141_51_36

19. Chorismate mutase, EC 5.4.99.5
   Chorismate => Prephenate  (cytosol)
   Genes: k141_36_56 or k141_36_57 or k141_36_59

20. Prephenate dehydrogenase, EC 1.3.1.12
   Nicotinamide adenine dinucleotide + Prephenate => 3-(4-Hydroxyphenyl)pyruvate + CO2 + Nicotinamide adenine dinucleotide - reduced  (cytosol)
   Genes: k141_36_56

21. Prephenate dehydratase, EC 4.2.1.51, 4.2.1.91
   H+ + Prephenate => CO2 + H2O + Phenylpyruvate  (cytosol)
   Genes: k141_36_59

Subsystem: Tyrosine, Tryptophan, and Phenylalanine Metabolism